Pathway: Homologous recombination - Candidatus Profftella armatura (Diaphorina cf. continua)
KEGG pathway parm03440
Organism: Candidatus Profftella armatura (Diaphorina cf. continua) (Prokaryotes > Bacteria > Betaproteobacteria > Profftella)
Derived from the reference map by orthology, which does not show that the pathway is active here.
Only part of this genome's gene assignments is listed here.
Class: Genetic Information Processing > Replication and repair

Genes
  pnp (PADco_3320): polyribonucleotide nucleotidyltransferase [K00962; EC 2.7.7.8]
  dnaB (PADco_2450): replicative DNA helicase [K02314; EC 5.6.2.3]
  dnaG (PADco_3510): DNA primase [K02316; EC 2.7.7.101]
  dnaE (PADco_2930): DNA polymerase III subunit alpha [K02337; EC 2.7.7.7]
  dnaN (PADco_3090): DNA polymerase III subunit beta [K02338; EC 2.7.7.7]
  holB (PADco_3110): DNA polymerase III subunit delta' [K02341; EC 2.7.7.7]
  dnaQ (PADco_2630): DNA polymerase III subunit epsilon [K02342; EC 2.7.7.7]
  dnaX (PADco_3030): DNA polymerase III subunit gamma/tau [K02343; EC 2.7.7.7]
  ssb (PADco_2550): single-strand DNA-binding protein [K03111]
  topB (PADco_0660): DNA topoisomerase III [K03169; EC 5.6.2.1]
  PADco_3490: ATP-dependent helicase/nuclease subunit A [K16898; EC 5.6.2.4, 3.1.-.-]
  PADco_3480: ATP-dependent helicase/nuclease subunit B [K16899; EC 5.6.2.4, 3.1.-.-]
